thiazole component of thiamine diphosphate biosynthesis I in an organism or community that the file does not name
Subsystem of 376_genome (pavan-kumar-s/community_modelling), a genome-scale metabolic model of an organism or community that the file does not name. It holds 5 reactions and 5 genes.

reaction | equation | compartment | EC | gene rule | PMID
1-Deoxy-D-xylulose-5-phosphate pyruvate-lyase (carboxylating) | Pyruvate + H+ + Glyceraldehyde3-phosphate -> CO2 + 1-deoxy-D-xylulose5-phosphate | cytosol | 2.2.1.7, 4.1.3.37 | NODE_1_1939250_1937358 or NODE_6_283679_281958 | -
thiazole synthase | 1-deoxy-D-xylulose5-phosphate + C-terminal Gly-NH-CH(2)-C(O)SH residue + Iminoglycine -> 2 H2O + (2R,5Z)-4-methyl-5-[2-(phosphonatooxy)ethylidene]-2,5-dihydro-1,3-thiazole-2-carboxylate + C-terminal Gly-Gly residue | cytosol | 2.8.1.10 | NODE_3_334203_334970 | -
2-iminoacetate synthase | NADPH + S-Adenosyl-L-methionine + L-Tyrosine -> H+ + NADP + L-Methionine + 5'-Deoxyadenosine + Iminoglycine + p-Cresol | cytosol | 4.1.99.19 | NODE_3_336761_337867 | -
RXN-9787 | L-Cysteine + a [ThiI sulfur-carrier protein]-L-cysteine -> L-Alanine + a ThiI persulfide | cytosol | 2.8.1.7 | NODE_1_912830_914032 | -
RXN-9788 | 2 Reducedferredoxin + a ThiI persulfide + Adenylated-ThiS-Proteins -> AMP + 2 Oxidizedferredoxin + a [ThiI sulfur-carrier protein]-L-cysteine + C-terminal Gly-NH-CH(2)-C(O)SH residue | cytosol | 2.8.1.7 | NODE_1_912830_914032 | -

Genes: NODE_1_1939250_1937358, NODE_6_283679_281958, NODE_1_912830_914032, NODE_3_334203_334970, NODE_3_336761_337867